Bisphenol degradation in Clostridium novyi (strain NT)
Subsystem of Path2Models BMID000000141252, a genome-scale metabolic model of Clostridium novyi (strain NT). It holds 2 reactions and 4 genes.
The model assigns no subsystems; reactions are grouped by the KEGG pathway of their KEGG reaction, so a group may be only a fragment of its pathway. Arrows are two-way because the pipeline did not curate directions.

reaction | equation | compartment | EC | gene rule | PMID
MNXR16966_i: R06885 | H2O + 4,4'-dihydroxy-alpha-methylstilbene <-> 1,2-bis(4-hydroxyphenyl)propan-2-ol | intracellular | 4.2.1.- | NT01CX_RS02945 [NT01CX_1463] or NT01CX_RS07365 [NT01CX_2368] | -
MNXR16972_i: R06891 | H(+) + NADH(2-) + 4'-hydroxyacetophenone <-> 4-(1-hydroxyethyl)phenol + NAD(+) | intracellular | 1.1.1.- | NT01CX_RS09970 [NT01CX_0468] or NT01CX_RS03345 [NT01CX_1542] | -

Genes: NT01CX_RS02945, NT01CX_RS07365, NT01CX_RS09970, NT01CX_RS03345